One subsystem of Path2Models BMID000000141644, a genome-scale metabolic model of Chlamydophila pecorum (strain ATCC VR-628 / E58): 1 reaction.
The model assigns no subsystems; reactions are grouped by the KEGG pathway of their KEGG reaction, so a group may be only a fragment of its pathway. Arrows are two-way because the pipeline did not curate directions.

reaction | equation | compartment | EC | gene rule | PMID
4-Oxalocrotonate carboxy-lyase | H(+) + (3E)-2-oxohex-3-enedioate <-> CO(2) + 2-Hydroxy-2,4-pentadienoate | intracellular | 4.1.1.77 | - | -

Subsystem: Dioxin degradation